C_symbiosum (DriesClose/Validation-PaRMMoSaHN): trehalose degradation IV
Organism: an organism or community that the file does not name
3 reactions and 1 gene.

- D-Glucose + ATP => H+ + ADP + D-glucose-6-phosphate in the cytosol. ATP:D-glucose 6-phosphotransferase (EC 2.7.1.1, 2.7.1.2), encoded by NOEMGP_13210. KEGG R00299; MetaNetX MNXR100612.
- ATP + beta-D-Glucose => H+ + ADP + beta-D-Glucose 6-phosphate in the cytosol. ATP:beta-D-glucose 6-phosphotransferase (EC 2.7.1.1, 2.7.1.2), encoded by NOEMGP_13210. KEGG R01600; MetaNetX MNXR107081.
- ATP + ALPHA-D-GLUCOSE => H+ + ADP + 6-O-phosphonato-alpha-D-glucopyranose in the cytosol. ATP:alpha-D-glucose 6-phosphotransferase (EC 2.7.1.1, 2.7.1.2), encoded by NOEMGP_13210.